# alpha-Linolenic acid metabolism - Legionella pneumophila 2300/99 Alcoy (serogroup 1)
KEGG pathway lpa00592
Organism: Legionella pneumophila 2300/99 Alcoy (serogroup 1) (Prokaryotes > Bacteria > other Gammaproteobacteria > Legionella)
Projected from a reference pathway through KEGG orthologs, so not all of it need apply to this organism.
Class: Metabolism > Lipid metabolism

[Reactions]
* 3-Oxo-OPC8-CoA => OPC6-CoA. OPC6-CoA + Acetyl-CoA <=> CoA + 3-Oxo-OPC8-CoA (R07891, EC 2.3.1.16). Catalysed by acetyl-CoA acyltransferase: lpa_01997.
* 3-Oxo-OPC6-CoA => OPC4-CoA. OPC4-CoA + Acetyl-CoA <=> CoA + 3-Oxo-OPC6-CoA (R07895, EC 2.3.1.16). Catalysed by acetyl-CoA acyltransferase: lpa_01997.
* 3-Oxo-OPC4-CoA => (+)-7-Isojasmonic acid CoA. (+)-7-Isojasmonic acid CoA + Acetyl-CoA <=> CoA + 3-Oxo-OPC4-CoA (R07899, EC 2.3.1.16). Catalysed by acetyl-CoA acyltransferase: lpa_01997.
